2014_05_09_dde_model (marichards/methanococcus): Purine metabolism
Organism: an organism or community that the file does not name
31 reactions and 24 genes.
The model file names no subsystems; reactions are grouped by the subsystem or pathway that their identifiers have in BiGG, VMH, KEGG or MetaCyc, so a group may be only a fragment of its pathway.

1. Ribonucleotide reductase: ATP, EC 1.17.4.2
   Reduced thioredoxin + ATP => Oxidized thioredoxin + H2O + dATP  (cytosol)
   Genes: mmp0227

2. ATP:nucleoside-diphosphate phosphatransferase, EC 2.7.4.6
   ATP + dADP <=> ADP + dATP  (cytosol)
   Genes: mmp0283

3. ATP:inosine 5'-phosphotransferase, EC 2.7.1.73
   ATP + Inosine <=> ADP + IMP  (cytosol)
   Genes: mmp0418

4. IMP 1,2-hydrolase (decyclizing), EC 2.1.2.3, 3.5.4.10
   H2O + IMP <=> FAICAR  (cytosol)
   Genes: mmp1373 or mmp1310

5. IMP:NAD+ oxidoreductase, EC 1.1.1.205
   H2O + NAD + IMP <=> H + NADH + XMP  (cytosol)
   Genes: mmp0133

6. Xanthosine-5'-phosphate:L-glutamine amido-ligase (AMP-forming), EC 6.3.5.2
   H2O + ATP + L-Glutamine + XMP => H + PPi + L-Glutamate + AMP + GMP  (cytosol)
   Genes: mmp894 and mmp1445

7. ATP:inosine 5'-phosphotransferase, EC 2.7.1.73
   ATP + Guanosine <=> ADP + GMP  (cytosol)
   Genes: mmp0418

8. IMP:L-aspartate ligase (GDP-forming), EC 6.3.4.4
   L-Aspartate + GTP + IMP => 2 H + Phosphate + Adenylosuccinate + GDP  (cytosol)
   Genes: mmp1432

9. N6-(1,2-Dicarboxyethyl)AMP AMP-lyase, EC 4.3.2.2
   Adenylosuccinate <=> Fumarate + AMP  (cytosol)
   Genes: mmp0971

10. 1-(5'-Phosphoribosyl)-5-amino-4-(N-succinocarboxamide)-imidazole, EC 4.3.2.2
   SAICAR <=> Fumarate + AICAR  (cytosol)
   Genes: mmp0971

11. 10-Formyltetrahydrofolate:5'-phosphoribosyl-5-amino-4-, EC 2.1.2.3
   AICAR + 10-Formyltetrahydrofolate => FAICAR + Tetrahydrofolate  (cytosol)

12. 10-Formyltetrahydrofolate:5'-phosphoribosylglycinamide, EC 2.1.2.2
   H + N-Formyl-GAR + Tetrahydrofolate => GAR + 10-Formyltetrahydrofolate  (cytosol)

13. 1-(5-Phosphoribosyl)-5-amino-4-carboxyimidazole:L-aspartate ligase, EC 6.3.2.6
   5'-Phosphoribosyl-4-carboxy-5-aminoimidazole + ATP + L-Aspartate => 2 H + Phosphate + ADP + SAICAR  (cytosol)
   Genes: mmp0540

14. 5'-Phosphoribosylformylglycinamide:L-glutamine amido-ligase, EC 6.3.5.3
   H2O + ATP + L-Glutamine + N-Formyl-GAR => H + Phosphate + ADP + 5'-Phosphoribosylformylglycinamidine + L-Glutamate  (cytosol)
   Genes: mmp0178 and (mmp0179 or mmp0882) and mmp0179

15. 2-(Formamido)-N1-(5-phosphoribosyl)acetamidine cyclo-ligase, EC 6.3.3.1
   ATP + 5'-Phosphoribosylformylglycinamidine <=> H + Phosphate + ADP + AIR  (cytosol)
   Genes: mmp1254

16. ADPribose ribophosphohydrolase, EC 3.6.1.-, 3.6.1.13, 3.6.1.21
   H2O + ADPribose => ribose-5-phosphate + AMP  (cytosol)
   Genes: mmp0339

17. 5'-Inosinate phosphoribohydrolase, EC 3.2.2.12
   ribose-5-phosphate + HYXN => H2O + IMP  (cytosol)

18. ATP:nucleoside-diphosphate phosphatransferase, EC 2.7.4.6
   ATP + IDP <=> ADP + ITP  (cytosol)
   Genes: mmp0283

19. Ribonucleotide reductase: GTP, EC 1.17.4.2
   Reduced thioredoxin + GTP => Oxidized thioredoxin + H2O + dGTP  (cytosol)
   Genes: mmp0227

20. ATP:nucleoside-diphosphate phosphatransferase, EC 2.7.4.6
   ATP + dGDP <=> ADP + dGTP  (cytosol)
   Genes: mmp0283

21. 5-Phosphoribosylamine:pyrophosphate phosphoribosyltransferase, EC 2.4.2.14
   H2O + L-Glutamine + PRPP => PPi + L-Glutamate + 5-Phosphoribosylamine  (cytosol)
   Genes: mmp1146

22. 5-Phospho-D-ribosylamine:glycine ligase (ADP-forming), EC 6.3.4.13
   ATP + Glycine + 5-Phosphoribosylamine => H + Phosphate + ADP + GAR  (cytosol)
   Genes: mmp0392

23. 1-(5-Phospho-D-ribosyl)-5-amino-4-imidazolecarboxylate carboxy-lyase, EC 4.1.1.21
   H + 5'-Phosphoribosyl-4-carboxy-5-aminoimidazole => CO2 + AIR  (cytosol)
   Genes: mmp0282

24. AMP:pyrophosphate phosphoribosyltransferase, EC 2.4.2.7, 2.4.2.8
   Adenine + PRPP => PPi + AMP  (cytosol)
   Genes: mmp0660 or mmp0145

25. ATP pyrophosphate-lyase (cyclizing), EC 4.6.1.1
   ATP => PPi + cAMP  (cytosol)
   Genes: mmp1064 or mmp1120

26. ATP:nucleoside-diphosphate phosphatransferase, EC 2.7.4.6
   ATP + GDP <=> ADP + GTP  (cytosol)
   Genes: mmp0283

27. ATP phosphohydrolase (protein-secreting), EC 3.6.1.15, 3.6.1.3, 3.6.1.5
   H2O + ATP => H + Phosphate + ADP  (cytosol)

28. rxn04457
   H + 5-Hydroxy-2-oxo-4-ureido-2_5-dihydro-1H-imidazole-5-carboxylate => CO2 + R-Allantoin  (cytosol)

29. rxn04456, EC 4.1.1.-
   H + 5-Hydroxy-2-oxo-4-ureido-2_5-dihydro-1H-imidazole-5-carboxylate => CO2 + Allantoin  (cytosol)

30. ATP:sulfate adenylyltransferase, EC 2.7.7.4
   H + ATP + Sulfate => PPi + APS  (cytosol)
   Genes: mmp0941

31. ATP:adenosine 5'-phosphotransferase, EC 2.7.1.20, 2.7.1.74
   ATP + Adenosine => ADP + AMP  (cytosol)
   Genes: mmp0418